Organism: Homo sapiens
Category: Metabolic

Description:
A triglyceride (TG, triacylglycerol, TAG, or triacylglyceride) is an ester derived from glycerol and three fatty acids. Triglycerides are the main constituents of body fat in humans and other animals, as well as vegetable fat. They are also present in the blood to enable the bidirectional transference of adipose fat and blood glucose from the liver, and are a major component of human skin oils. (Wikipedia) De novo biosynthesis of triglycerides is also known as the phosphatidic acid pathway, and it is mainly associated with the liver and adipose tissue. All membrane-localized enzymes are coloured dark green in the image. First, dihydroxyacetone phosphate (or glycerone phosphate) from glycolysis is used by the cytosolic enzyme glycerol-3-phosphate dehydrogenase [NAD(+)] to synthesize sn-glycerol 3-phosphate. Second, the mitochondrial outer membrane enzyme glycerol-3-phosphate acyltransferase esterifies an acyl-group to the sn-1 position of sn-glycerol 3-phosphate to form 1-acyl-sn-glycerol 3-phosphate (lysophosphatidic acid or LPA). The next three steps are localized to the endoplasmic reticulum membrane. The enzyme 1-acyl-sn-glycerol-3-phosphate acyltransferase converts LPA into phosphatidic acid (1,2-diacyl-sn-glycerol 3-phosphate) by esterifying an acyl-group to the sn-2 position of the glycerol backbone. Next, magnesium-dependent phosphatidate phosphatase catalyzes the conversion of phosphatidic acid into diacylglycerol. Last, the enzyme diacylglycerol O-acyltransferase synthesizes triacylglycerol from diacylglycerol and a fatty acyl-CoA.

Proteins:
Glycerol-3-phosphate acyltransferase 1, mitochondrial (GPAM, Q9HCL2); Glycerol-3-phosphate dehydrogenase [NAD(+)], cytoplasmic (GPD1, P21695); 1-acyl-sn-glycerol-3-phosphate acyltransferase alpha (AGPAT1, Q99943); Diacylglycerol O-acyltransferase 1 (DGAT1, O75907); Phosphatidate phosphatase LPIN1 (LPIN1, Q14693)

Metabolites:
Arachidonyl-CoA; Clupanodonoyl-CoA; Coenzyme A; DG(22:5(7Z,10Z,13Z,16Z,19Z)/20:4(5Z,8Z,11Z,14Z)/0:0); Dihydroxyacetone phosphate; Glycerol 3-phosphate; Hydrogen Ion; LPA(22:5(7Z,10Z,13Z,16Z,19Z)/0:0); NAD; NADH; PA(22:5(7Z,10Z,13Z,16Z,19Z)/20:4(5Z,8Z,11Z,14Z)); Phosphate; TG(22:5(7Z,10Z,13Z,16Z,19Z)/20:4(5Z,8Z,11Z,14Z)/22:5(7Z,10Z,13Z,16Z,19Z))[iso3]; Water

Steps:
1. NADH + Dihydroxyacetone phosphate + Hydrogen Ion => NAD + Glycerol 3-phosphate; catalyst: Glycerol-3-phosphate dehydrogenase [NAD(+)], cytoplasmic (GPD1)
2. Clupanodonoyl-CoA + Glycerol 3-phosphate => Coenzyme A + LPA(22:5(7Z,10Z,13Z,16Z,19Z)/0:0); catalyst: Glycerol-3-phosphate acyltransferase 1, mitochondrial (GPAM)
3. Arachidonyl-CoA + LPA(22:5(7Z,10Z,13Z,16Z,19Z)/0:0) => Coenzyme A + PA(22:5(7Z,10Z,13Z,16Z,19Z)/20:4(5Z,8Z,11Z,14Z)); catalyst: 1-acyl-sn-glycerol-3-phosphate acyltransferase alpha (AGPAT1)
4. Water + PA(22:5(7Z,10Z,13Z,16Z,19Z)/20:4(5Z,8Z,11Z,14Z)) => Phosphate + DG(22:5(7Z,10Z,13Z,16Z,19Z)/20:4(5Z,8Z,11Z,14Z)/0:0); catalyst: Phosphatidate phosphatase LPIN1 (LPIN1)
5. Clupanodonoyl-CoA + DG(22:5(7Z,10Z,13Z,16Z,19Z)/20:4(5Z,8Z,11Z,14Z)/0:0) => Coenzyme A + TG(22:5(7Z,10Z,13Z,16Z,19Z)/20:4(5Z,8Z,11Z,14Z)/22:5(7Z,10Z,13Z,16Z,19Z))[iso3]; catalyst: Diacylglycerol O-acyltransferase 1 (DGAT1)

Linked pathways:
Glycolysis via Dihydroxyacetone phosphate

References:
PMID 18238778, PMID 21873652, PMID 16214399, PMID 8944226, PMID 24549054, PMID 7772607, PMID 14702039, PMID 17974005

Pathway: De Novo Triacylglycerol Biosynthesis TG(22:5(7Z,10Z,13Z,16Z,19Z)/20:4(5Z,8Z,11Z,14Z)/22:5(7Z,10Z,13Z,16Z,19Z)) (SMP0016163, PW017038)